One subsystem of . (ModelSEED/MicrobiomeNotebooks), a genome-scale metabolic model of Thomasclavelia spiroformis DSM 1552: 7 reactions and 5 genes.
The model file names no subsystems; reactions are grouped by the subsystem or pathway that their identifiers have in BiGG, VMH, KEGG or MetaCyc, so a group may be only a fragment of its pathway.

reaction | equation | compartment | EC | gene rule | PMID
ATP:4-amino-5-hydroxymethyl-2-methylpyrimidine 5-phosphotransferase | ATP + Toxopyrimidine -> ADP + H+ + 4-Amino-5-phosphomethyl-2-methylpyrimidine | cytosol | 2.7.1.49 | IKAFOJ_01775 | -
ATP:4-amino-2-methyl-5-phosphomethylpyrimidine phosphotransferase | ATP + H+ + 4-Amino-5-phosphomethyl-2-methylpyrimidine -> ADP + 4-Amino-2-methyl-5-diphosphomethylpyrimidine | cytosol | 2.7.4.7 | IKAFOJ_01775 | -
2-methyl-4-amino-5-hydroxymethylpyrimidine-diphosphate:4-methyl-5-(2-phosphoethyl)-thiazole 2-methyl-4-aminopyridine-5-methenyltransferase | 4-Methyl-5--2-phosphoethyl-thiazole + 4-Amino-2-methyl-5-diphosphomethylpyrimidine -> PPi + Thiamine phosphate | cytosol | 2.5.1.3 | IKAFOJ_01785 | -
thiamine-phosphate diphosphorylase | 2 H+ + 4-Amino-2-methyl-5-diphosphomethylpyrimidine + 2-(2-Carboxy-4-methylthiazol-5-yl)ethyl phosphate -> CO2 + PPi + Thiamine phosphate | cytosol | 2.5.1.3 | IKAFOJ_01785 | -
ATP:thiamine diphosphotransferase | ATP + Thiamin -> AMP + TPP + H+ | cytosol | 2.7.6.2 | IKAFOJ_01745 or IKAFOJ_01745 | -
1-Deoxy-D-xylulose-5-phosphate pyruvate-lyase (carboxylating) | Pyruvate + H+ + Glyceraldehyde3-phosphate -> CO2 + 1-deoxy-D-xylulose5-phosphate | cytosol | 2.2.1.7 | IKAFOJ_05810 | -
ATP:4-methyl-5-(2-hydroxyethyl)-thiazole 2-phosphotransferase | ATP + 4-Methyl-5--2-hydroxyethyl-thiazole -> ADP + H+ + 4-Methyl-5--2-phosphoethyl-thiazole | cytosol | 2.7.1.50 | IKAFOJ_01790 | -

Subsystem: Thiamine metabolism